Reactions with no subsystem in Lactobacillus gallinarum DSM 10532 = JCM 2011 (part 2 of 2)
Subsystem of Lactobacillus gallinarum DSM 10532 = JCM 2011 (Tjmoutinho/Lactobacillus), a genome-scale metabolic model of Lactobacillus gallinarum DSM 10532 = JCM 2011. It holds 253 reactions and 181 genes.

125. lactate oxidation (rxn08792_c), EC 1.1.2.3
   L-Lactate + Ubiquinone-8 -> Pyruvate + Ubiquinol-8  (cytosol)
   Genes: 1423748_._3_._peg_._1261 or 1423748_._3_._peg_._1362 or 1423748_._3_._peg_._242

126. Biuret amidohydrolase (rxn03848_c), EC 3.5.1.84
   H2O + H+ + Biuret <-> CO2 + NH3 + Urea  (cytosol)
   Genes: 1423748_._3_._peg_._1320 or 1423748_._3_._peg_._194

127. Undecaprenyl-diphospho-N-acetylmuramoyl-(N-acetylglucosamine)- (rxn03406_c), EC 6.3.1.2
   ATP + NH3 + Undecaprenyl-diphospho-N-acetylmuramoyl-(N-acetylglucosamine)-L-alanyl-D-glutamyl-L-lysyl-D-alanyl-D-alanine -> ADP + Phosphate + H+ + Undecaprenyl-diphospho-N-acetylmuramoyl-(N-acetylglucosamine)-L-alanyl-D-glutaminyl-L-lysyl-D-alanyl-D-alanine  (cytosol)
   Genes: 1423748_._3_._peg_._1248

128. guanylate kinase (GMP:dATP) (rxn09562_c)
   H+ + dATP + GMP <-> GDP + dADP  (cytosol)
   Genes: 1423748_._3_._peg_._790

129. rxn03282 (rxn03282_c), EC 1.1.1.1
   NAD + 5beta-Cholestane-3alpha,7alpha,26-triol <-> NADH + H+ + 3alpha,7alpha-Dihydroxy-5beta-cholestan-26-al  (cytosol)
   Genes: 1423748_._3_._peg_._1393 or 1423748_._3_._peg_._1394 or 1423748_._3_._peg_._1773

130. Isomaltose 6-alpha-D-glucanohydrolase (rxn01259_c), EC 3.2.1.10
   H2O + Brachiose -> 2 D-Glucose  (cytosol)
   Genes: 1423748_._3_._peg_._397

131. RNA transcription (rxn13784_c)
   -> RNA transcription  (cytosol)
   Genes: 1423748_._3_._peg_._1179 and 1423748_._3_._peg_._1417 and 1423748_._3_._peg_._1418 and 1423748_._3_._peg_._1736 and 1423748_._3_._peg_._2005 and 1423748_._3_._peg_._510 and 1423748_._3_._peg_._511 and 1423748_._3_._peg_._543 and 1423748_._3_._peg_._766

132. CDP-diacylglycerol synthetase (n-C12:0) (rxn08306_c), EC 2.7.7.41
   CTP + 1,2-didodecanoyl-sn-glycerol 3-phosphate <-> PPi + H+ + CDP-1,2-didodecanoylglycerol  (cytosol)
   Genes: 1423748_._3_._peg_._1741

133. alpha-D-Hexose 1-phosphate 1,6-phosphomutase (rxn02379_c), EC 5.4.2.2
   alpha-D-Hexose 1-phosphate <-> alpha-D-Hexose 6-phosphate  (cytosol)
   Genes: 1423748_._3_._peg_._400

134. formaldehyde:NAD+ oxidoreductase (mycothiol-formylating) (rxn03618_c), EC 1.2.1.-, 1.2.1.66
   NAD + Formaldehyde + Mycothiol <-> NADH + H+ + S-Formylmycothiol  (cytosol)
   Genes: 1423748_._3_._peg_._762

135. aminopeptidase (rxn12643_c), EC 3.4.13.18
   H2O + Ala-Leu -> L-Alanine + L-Leucine  (cytosol)
   Genes: 1423748_._3_._peg_._1663 or 1423748_._3_._peg_._801

136. isotetradecanoyl-lipoteichoic acid synthesis (n=24), linked, unsubstituted (rxn10294_c), EC 2.7.8.12
   24 CDPglycerol + Diglucosyl-1,2 diisotetradecanoylglycerol <-> 24 CMP + 24 H+ + Isotetradecanoyllipoteichoic acid (n=24), linked, unsubstituted  (cytosol)
   Genes: 1423748_._3_._peg_._1574

137. isotetradecanoyl-lipoteichoic acid synthesis (n=24), unlinked, D-alanine substituted (rxn10321_c)
   24 ATP + 24 D-Alanine + Isotetradecanoyllipoteichoic acid (n=24), linked, unsubstituted -> 24 PPi + 24 AMP + 48 H+ + Isotetradecanoyllipoteichoic acid (n=24), linked, D-alanine substituted  (cytosol)
   Genes: 1423748_._3_._peg_._1956

138. isotetradecanoyl-lipoteichoic acid synthesis (n=24), linked, glucose substituted (rxn10303_c), EC 2.4.1.52
   24 UDP-glucose + Isotetradecanoyllipoteichoic acid (n=24), linked, unsubstituted <-> 24 UDP + Isotetradecanoyllipoteichoic acid (n=24), linked, glucose substituted  (cytosol)
   Genes: 1423748_._3_._peg_._1570

139. Secondary_alcohol:NAD+ oxidoreductase (rxn05872_c), EC 1.1.1.1
   NAD + Secondary alcohol <-> NADH + H+ + Ketone  (cytosol)
   Genes: 1423748_._3_._peg_._1393 or 1423748_._3_._peg_._1394 or 1423748_._3_._peg_._1773

140. Protein biosynthesis (rxn13782_c)
   -> Protein biosynthesis  (cytosol)
   Genes: (1423748_._3_._peg_._1255 or 1423748_._3_._peg_._576) and (1423748_._3_._peg_._42 or 1423748_._3_._peg_._530) and 1423748_._3_._peg_._1044 and 1423748_._3_._peg_._1047 and 1423748_._3_._peg_._1154 and 1423748_._3_._peg_._1181 and 1423748_._3_._peg_._1182 and 1423748_._3_._peg_._1188 and 1423748_._3_._peg_._1263 and 1423748_._3_._peg_._1264 and 1423748_._3_._peg_._1281 and 1423748_._3_._peg_._1282 and 1423748_._3_._peg_._1288 and 1423748_._3_._peg_._132 and 1423748_._3_._peg_._1395 and 1423748_._3_._peg_._1396 and 1423748_._3_._peg_._1412 and 1423748_._3_._peg_._1522 and 1423748_._3_._peg_._1532 and 1423748_._3_._peg_._1536 and 1423748_._3_._peg_._157 and 1423748_._3_._peg_._1582 and 1423748_._3_._peg_._1583 and 1423748_._3_._peg_._1584 and 1423748_._3_._peg_._1746 and 1423748_._3_._peg_._180 and 1423748_._3_._peg_._2006 and 1423748_._3_._peg_._2013 and 1423748_._3_._peg_._2015 and 1423748_._3_._peg_._2017 and 1423748_._3_._peg_._204 and 1423748_._3_._peg_._205 and 1423748_._3_._peg_._232 and 1423748_._3_._peg_._236 and 1423748_._3_._peg_._249 and 1423748_._3_._peg_._513 and 1423748_._3_._peg_._514 and 1423748_._3_._peg_._516 and 1423748_._3_._peg_._517 and 1423748_._3_._peg_._518 and 1423748_._3_._peg_._519 and 1423748_._3_._peg_._520 and 1423748_._3_._peg_._521 and 1423748_._3_._peg_._522 and 1423748_._3_._peg_._523 and 1423748_._3_._peg_._524 and 1423748_._3_._peg_._525 and 1423748_._3_._peg_._526 and 1423748_._3_._peg_._527 and 1423748_._3_._peg_._528 and 1423748_._3_._peg_._529 and 1423748_._3_._peg_._531 and 1423748_._3_._peg_._532 and 1423748_._3_._peg_._533 and 1423748_._3_._peg_._534 and 1423748_._3_._peg_._535 and 1423748_._3_._peg_._536 and 1423748_._3_._peg_._540 and 1423748_._3_._peg_._541 and 1423748_._3_._peg_._542 and 1423748_._3_._peg_._544 and 1423748_._3_._peg_._549 and 1423748_._3_._peg_._550 and 1423748_._3_._peg_._567 and 1423748_._3_._peg_._568 and 1423748_._3_._peg_._580 and 1423748_._3_._peg_._589 and 1423748_._3_._peg_._633 and 1423748_._3_._peg_._734 and 1423748_._3_._peg_._778 and 1423748_._3_._peg_._787 and 1423748_._3_._peg_._802 and 1423748_._3_._peg_._803 and 1423748_._3_._peg_._942 and 1423748_._3_._peg_._976

141. CDP-diacylglycerol synthetase (n-C16:1) (rxn08310_c), EC 2.7.7.41
   CTP + 1,2-dihexadec-9-enoyl-sn-glycerol 3-phosphate <-> PPi + H+ + CDP-1,2-dihexadec-9-enoylglycerol  (cytosol)
   Genes: 1423748_._3_._peg_._1741

142. anteisopentadecanoyl-phosphatidate cytidylyltransferase (rxn10224_c), EC 2.7.7.41
   CTP + 1,2-dianteisopentadecanoyl-sn-glycerol 3-phosphate <-> PPi + H+ + CDP-1,2-dianteisopentadecanoylglycerol  (cytosol)
   Genes: 1423748_._3_._peg_._1741

143. Maltodextrin glucosidase (dextrin) (rxn09989_c)
   5 H2O + Dextrin -> 6 D-Glucose  (cytosol)
   Genes: 1423748_._3_._peg_._397

144. UDPglucosamine 4-epimerase (rxn02737_c), EC 5.1.3.16
   UDP-glucosamine <-> UDP-galactosamine  (cytosol)
   Genes: 1423748_._3_._peg_._1232

145. Arbutin 6-phosphate glucohydrolase (rxn08025_c), EC 3.2.1.86
   H2O + Arbutin-6P <-> D-glucose-6-phosphate + Quinol  (cytosol)
   Genes: 1423748_._3_._peg_._1003 or 1423748_._3_._peg_._46 or 1423748_._3_._peg_._664 or 1423748_._3_._peg_._671 or 1423748_._3_._peg_._675

146. O-Acylcarnitine acylhydrolase (rxn06062_c), EC 3.1.1.28
   H2O + O-Acylcarnitine <-> Carboxylic acid + H+ + Carnitine  (cytosol)
   Genes: 1423748_._3_._peg_._1692

147. rxn07056 (rxn07056_c), EC 3.5.1.1, 3.5.1.12, 3.5.1.19
   H2O + Amide <-> NH3 + Carboxylic acid  (cytosol)
   Genes: 1423748_._3_._peg_._682

148. 6-phospho-beta-glucosidase (rxn09992_c)
   H2O + Salicin-6P -> D-glucose-6-phosphate + Saligenin  (cytosol)
   Genes: 1423748_._3_._peg_._1003 or 1423748_._3_._peg_._46 or 1423748_._3_._peg_._664 or 1423748_._3_._peg_._671 or 1423748_._3_._peg_._675

149. ATP:erythritol 4-phosphotransferase (rxn01754_c), EC 2.7.1.27
   ATP + Phycite <-> ADP + D-Erythritol 4-phosphate  (cytosol)
   Genes: 1423748_._3_._peg_._393

150. rxn04132 (rxn04132_c)
   H2O + 5-Hydroxyisourate -> CO2 + H+ + (R)-Allantoin  (cytosol)

151. L-Lactate dehydrogenase (menaquinone) (rxn08793_c), EC 1.1.2.3
   L-Lactate + Menaquinone 8 -> Pyruvate + Menaquinol 8  (cytosol)
   Genes: 1423748_._3_._peg_._1261 or 1423748_._3_._peg_._1362 or 1423748_._3_._peg_._242

152. anteisopentadecanoyl-lipoteichoic acid synthesis (n=24), linked, unsubstituted (rxn10296_c), EC 2.7.8.12
   24 CDPglycerol + Diglucosyl-1,2 dianteisopentadecanoylglycerol <-> 24 CMP + 24 H+ + Anteisopentadecanoyllipoteichoic acid (n=24), linked, unsubstituted  (cytosol)
   Genes: 1423748_._3_._peg_._1574

153. anteisopentadecanoyl-lipoteichoic acid synthesis (n=24), linked, glucose substituted (rxn10305_c), EC 2.4.1.52
   24 UDP-glucose + Anteisopentadecanoyllipoteichoic acid (n=24), linked, unsubstituted <-> 24 UDP + Anteisopentadecanoyllipoteichoic acid (n=24), linked, glucose substituted  (cytosol)
   Genes: 1423748_._3_._peg_._1570

154. anteisopentadecanoyl-lipoteichoic acid synthesis (n=24), unlinked, D-alanine substituted (rxn10323_c)
   24 ATP + 24 D-Alanine + Anteisopentadecanoyllipoteichoic acid (n=24), linked, unsubstituted -> 24 PPi + 24 AMP + 47 H+ + Anteisopentadecanoyllipoteichoic acid (n=24), linked, D-alanine substituted  (cytosol)
   Genes: 1423748_._3_._peg_._1956

155. ATP:protein-L-histidine N(pi)-phosphotransferase (rxn06197_c), EC 2.7.13.1
   ATP + Protein histidine <-> ADP + H+ + Protein N-pros-phosphohistidine  (cytosol)
   Genes: 1423748_._3_._peg_._1780 or 1423748_._3_._peg_._31 or 1423748_._3_._peg_._396 or 1423748_._3_._peg_._823

156. CDP-diacylglycerol synthetase (n-C18:1) (rxn08312_c), EC 2.7.7.41
   CTP + 1,2-dioctadec-11-enoyl-sn-glycerol 3-phosphate <-> PPi + H+ + CDP-1,2-dioctadec-11-enoylglycerol  (cytosol)
   Genes: 1423748_._3_._peg_._1741

157. rxn06750 (rxn06750_c), EC 2.4.99.8
   CMP-N-acetylneuraminate + GM2 <-> CMP + H+ + GD2  (cytosol)
   Genes: 1423748_._3_._peg_._794

158. malonate carboxy-lyase (biotin-independent/biotin-dependent) (rxn12206_c), EC 4.1.1.88, 4.1.1.89
   H+ + Malonate -> CO2 + Acetate  (cytosol)
   Genes: 1423748_._3_._peg_._996 and 1423748_._3_._peg_._998 and 1423748_._3_._peg_._998

159. CDP-diacylglycerol synthetase (n-C16:0) (rxn08309_c), EC 2.7.7.41
   CTP + 1,2-dihexadecanoyl-sn-glycerol 3-phosphate <-> PPi + H+ + CDP-1,2-dihexadecanoylglycerol  (cytosol)
   Genes: 1423748_._3_._peg_._1741

160. [Protein]-L-serine epimerase (rxn06870_c), EC 5.1.1.16
   Protein serine <-> [Protein]-D-serine  (cytosol)
   Genes: 1423748_._3_._peg_._641

161. ADP:D-ribose-5-phosphate adenylyltransferase (rxn00773_c), EC 2.7.7.35
   ADP + ribose-5-phosphate <-> Phosphate + ADPribose  (cytosol)
   Genes: 1423748_._3_._peg_._1568

162. isopentadecanoyl-lipoteichoic acid synthesis (n=24), linked, unsubstituted (rxn10295_c), EC 2.7.8.12
   24 CDPglycerol + Diglucosyl-1,2 diisopentadecanoylglycerol <-> 24 CMP + 24 H+ + Isopentadecanoyllipoteichoic acid (n=24), linked, unsubstituted  (cytosol)
   Genes: 1423748_._3_._peg_._1574

163. isopentadecanoyl-lipoteichoic acid synthesis (n=24), linked, glucose substituted (rxn10304_c), EC 2.4.1.52
   24 UDP-glucose + Isopentadecanoyllipoteichoic acid (n=24), linked, unsubstituted <-> 24 UDP + Isopentadecanoyllipoteichoic acid (n=24), linked, glucose substituted  (cytosol)
   Genes: 1423748_._3_._peg_._1570

164. isopentadecanoyl-lipoteichoic acid synthesis (n=24), unlinked, D-alanine substituted (rxn10322_c)
   24 ATP + 24 D-Alanine + Isopentadecanoyllipoteichoic acid (n=24), linked, unsubstituted -> 24 PPi + 24 AMP + 48 H+ + Isopentadecanoyllipoteichoic acid (n=24), linked, D-alanine substituted  (cytosol)
   Genes: 1423748_._3_._peg_._1956

165. CMP-N-acetylneuraminate:alpha-N-acetylneuraminyl-2,3-beta-D-galactoside alpha-2,8-N-acetylneuraminyltransferase (rxn06728_c), EC 2.4.99.8
   CMP-N-acetylneuraminate + alpha-N-Acetylneuraminyl-2,3-beta-D-galactosyl-R <-> CMP + H+ + alpha-N-Acetylneuraminyl-2,8-alpha-N-acetylneuraminyl-2,3-beta-D- galactosyl-R  (cytosol)
   Genes: 1423748_._3_._peg_._794

166. Lysolecithin 2,3-acylmutase (rxn02391_c), EC 5.4.1.1
   3-Lysolecithin <-> 2-Lysolecithin  (cytosol)
   Genes: 1423748_._3_._peg_._54

167. isopentadecanoyl-phosphatidate cytidylyltransferase (rxn10223_c), EC 2.7.7.41
   CTP + 1,2-diisopentadecanoyl-sn-glycerol 3-phosphate <-> PPi + H+ + CDP-1,2-diisopentadecanoylglycerol  (cytosol)
   Genes: 1423748_._3_._peg_._1741

168. 6-phospho-beta-D-glucosyl-(1->4)-D-glucose 6-phosphoglucohydrolase (rxn00608_c), EC 3.2.1.86
   H2O + cellobiose 6-phoshate -> D-Glucose + D-glucose-6-phosphate  (cytosol)
   Genes: (1423748_._3_._peg_._1003 or 1423748_._3_._peg_._46 or 1423748_._3_._peg_._664 or 1423748_._3_._peg_._671 or 1423748_._3_._peg_._675) or (1423748_._3_._peg_._1003 or 1423748_._3_._peg_._46 or 1423748_._3_._peg_._664 or 1423748_._3_._peg_._671 or 1423748_._3_._peg_._675)

169. myristoyl-lipoteichoic acid synthesis (n=24), linked, unsubstituted (rxn10290_c), EC 2.7.8.12
   24 CDPglycerol + Diglucosyl-1,2 dimyristoylglycerol <-> 24 CMP + 24 H+ + Myristoyllipoteichoic acid (n=24), linked, unsubstituted  (cytosol)
   Genes: 1423748_._3_._peg_._1574

170. myristoyl-lipoteichoic acid synthesis (n=24), unlinked, D-alanine substituted (rxn10317_c)
   24 ATP + 24 D-Alanine + Myristoyllipoteichoic acid (n=24), linked, unsubstituted -> 24 PPi + 24 AMP + 50 H+ + Myristoyllipoteichoic acid (n=24), linked, D-alanine substituted  (cytosol)
   Genes: 1423748_._3_._peg_._1956

171. myristoyl-lipoteichoic acid synthesis (n=24), linked, glucose substituted (rxn10299_c), EC 2.4.1.52
   24 UDP-glucose + Myristoyllipoteichoic acid (n=24), linked, unsubstituted <-> 24 UDP + Myristoyllipoteichoic acid (n=24), linked, glucose substituted  (cytosol)
   Genes: 1423748_._3_._peg_._1570

172. Undecaprenyl-diphospho-N-acetylmuramoyl-(N-acetylglucosamine)- (rxn03409_c), EC 6.3.1.2
   ATP + NH3 + Undecaprenyl-diphospho-N-acetylmuramoyl--N-acetylglucosamine-L-ala-D-glu-meso-2-6-diaminopimeloyl-D-ala-D-ala -> ADP + Phosphate + H+ + Undecaprenyl-diphospho-N-acetylmuramoyl-(N-acetylglucosamine)-L-alanyl-D-glutaminyl-meso-2,6-diaminopimeloyl-D-alanyl-D-alanine  (cytosol)
   Genes: 1423748_._3_._peg_._1248

173. CDP-glycerol:poly(glycerophosphate) glycerophosphotransferase (rxn10192_c), EC 2.7.8.12
   45 CDPglycerol + N-Acetyl-beta-D-mannosaminyl-1,4-N-acetyl-D- glucosaminyldiphosphoundecaprenol <-> 45 CMP + 45 H+ + Prenol-45n teichoic acid  (cytosol)
   Genes: 1423748_._3_._peg_._1574 and 1423748_._3_._peg_._1574

174. Poly(glycerol-phosphate) alpha-glucosyltransferase (rxn10193_c), EC 2.4.1.52
   45 UDP-glucose + Prenol-45n teichoic acid <-> 45 UDP + Prenol-45n teichoic acid-glucose substituted  (cytosol)
   Genes: 1423748_._3_._peg_._1570

175. D-alanine-poly(phosphoribitol) ligase (rxn10191_c), EC 6.1.1.13
   45 ATP + 45 D-Alanine + Prenol-45n teichoic acid -> 45 PPi + 45 AMP + 90 H+ + Prenol-45n teichoic acid-alanine substituted  (cytosol)
   Genes: 1423748_._3_._peg_._1956 and 1423748_._3_._peg_._1958 and 1423748_._3_._peg_._1959

176. adenylate kinase (Inorganic triphosphate) (rxn10052_c)
   AMP + Triphosphate <-> ADP + PPi  (cytosol)
   Genes: 1423748_._3_._peg_._538

177. rxn04133 (rxn04133_c)
   H2O + 5-Hydroxyisourate -> CO2 + H+ + Allantoin  (cytosol)

178. palmitoyl-lipoteichoic acid synthesis (n=24), linked, unsubstituted (rxn10289_c), EC 2.7.8.12
   24 CDPglycerol + Diglucosyl-1,2 dipalmitoylglycerol <-> 24 CMP + 24 H+ + Palmitoyllipoteichoic acid (n=24), linked, unsubstituted  (cytosol)
   Genes: 1423748_._3_._peg_._1574

179. palmitoyl-lipoteichoic acid synthesis (n=24), linked, glucose substituted (rxn10298_c), EC 2.4.1.52
   24 UDP-glucose + Palmitoyllipoteichoic acid (n=24), linked, unsubstituted <-> 24 UDP + Palmitoyllipoteichoic acid (n=24), linked, glucose substituted  (cytosol)
   Genes: 1423748_._3_._peg_._1570

180. palmitoyl-lipoteichoic acid synthesis (n=24), unlinked, D-alanine substituted (rxn10316_c)
   24 ATP + 24 D-Alanine + Palmitoyllipoteichoic acid (n=24), linked, unsubstituted -> 24 PPi + 24 AMP + 48 H+ + Palmitoyllipoteichoic acid (n=24), linked, D-alanine substituted  (cytosol)
   Genes: 1423748_._3_._peg_._1956

181. hydrogen peroxide reductase (thioredoxin) (rxn09296_c), EC 1.11.1.-
   H2O2 + trdrd -> 2 H2O + trdox  (cytosol)
   Genes: Thioredoxin

182. CDP-diacylglycerol synthetase (n-C14:0) (rxn08307_c), EC 2.7.7.41
   CTP + 1,2-ditetradecanoyl-sn-glycerol 3-phosphate <-> PPi + H+ + CDP-1,2-ditetradecanoylglycerol  (cytosol)
   Genes: 1423748_._3_._peg_._1741

183. cob(II)yrinic acid a,c-diamide reductase (rxn10482_c)
   NAD + H+ + 2 Cob(I)yrinate diamide -> NADH + 2 Cob(II)yrinate diamide  (cytosol)

184. TECA4S (rxn10197_c)
   H2O + 30 UDP-glucose + 30 UDP-N-acetyl-D-galactosamine -> 30 UDP + 30 H+ + 30 UMP + tcam  (cytosol)

185. trans-hexaprenyltranstransferase (rxn03891_c), EC 2.5.1.-, 2.5.1.30
   Isopentenyldiphosphate + all-trans-Hexaprenyl diphosphate -> PPi + H+ + all-trans-Heptaprenyl diphosphate  (cytosol)

186. rxn12008 (rxn12008_c), EC 2.5.1.-
   Isopentenyldiphosphate + all-trans-Heptaprenyl diphosphate -> PPi + H+ + Farnesylfarnesylgeraniol  (cytosol)

187. Lysophospholipase L2 (2-acylglycerophosphoethanolamine, n-C18:0) (rxn08843_c), EC 3.1.1.5
   H+ + Glycerophosphoethanolamine + ocdca -> H2O + 2-Acyl-sn-glycero-3-phosphoethanolamine (n-C18:0)  (cytosol)

188. Phospholipase A1 (phosphatidylethanolamine, n-C18:0) (periplasm) (rxn09135_c), EC 3.1.1.32
   H+ + ocdca + 2-Acyl-sn-glycero-3-phosphoethanolamine (n-C18:0) -> H2O + phosphatidylethanolamine dioctadecanoyl  (cytosol)

189. 2-octaprenylphenol hydroxylase (rxn12225_c)
   O2 + 2 2-Octaprenylphenol -> 2 2-Octaprenyl-6-hydroxyphenol  (cytosol)

190. Adenosine 3',5'-bisphosphate 3'-phosphohydrolase (rxn00137_c), EC 3.1.3.7
   H2O + Adenosine 3-5-bisphosphate -> Phosphate + AMP  (cytosol)

191. 2-octaprenyl-6-methoxyphenol hydroxylase (rxn12224_c)
   O2 + 2-Octaprenyl-6-methoxyphenol -> H2O + 2-Octaprenyl-6-methoxy-1,4-benzoquinone  (cytosol)

192. Lysophospholipase L1 (2-acylglycerophosphoglycerol, n-C18:0) (periplasm) (rxn08815_c), EC 3.1.1.5
   H+ + ocdca + Glycerophosphoglycerol -> H2O + 1-Acyl-sn-glycero-3-phosphoglycerol octadecanoyl  (cytosol)

193. Phospholipase A2 (phosphatidylglycerol, n-C18:0) (periplasm) (rxn09163_c), EC 3.1.1.4
   H+ + ocdca + 1-Acyl-sn-glycero-3-phosphoglycerol octadecanoyl -> H2O + Phosphatidylglycerol dioctadecanoyl  (cytosol)

194. stearoyl-cardiolipin synthase (rxn10336_c)
   2 Phosphatidylglycerol dioctadecanoyl -> Glycerol + Stearoylcardiolipin (B. subtilis)  (cytosol)

195. S-Adenosyl-L-methionine:unsaturated-phospholipid methyltransferase (methenylating) (rxn06372_c), EC 2.1.1.16
   S-Adenosyl-L-methionine + Phospholipid olefinic fatty acid <-> S-Adenosyl-homocysteine + H+ + Phospholipid methylene fatty acid  (cytosol)
   Genes: 1423748_._3_._peg_._1238

196. Cobalt-precorrin-2 C(20)-methyltransferase (rxn04046_c), EC 2.1.1.151
   S-Adenosyl-homocysteine + Cobalt-precorrin 3 -> S-Adenosyl-L-methionine + 2 H+ + Cobalt-precorrin 2  (cytosol)

197. precorrin-6Y C5,15-methyltransferase (decarboxylating) (rxn04051_c), EC 2.1.1.132
   CO2 + 2 S-Adenosyl-homocysteine + H+ + Cobalt-precorrin 8 -> 2 S-Adenosyl-L-methionine + Cobalt-precorrin 6B  (cytosol)

198. precorrin-5 C1-methyltransferase (rxn04049_c), EC 2.1.1.-
   S-Adenosyl-homocysteine + H+ + Acetaldehyde + Cobalt-precorrin 6 -> H2O + S-Adenosyl-L-methionine + Cobalt-precorrin 5  (cytosol)

199. S-adenosylmethione:2-demthylmenaquinone methyltransferase (menaquinone 7) (rxn13661_c)
   S-Adenosyl-homocysteine + H+ + Menaquinone 7 -> S-Adenosyl-L-methionine + 2dmmq7  (cytosol)

200. 1,4-dihydroxy-2-naphthoate octaprenyltransferase (rxn05267_c)
   NADH + CO2 + PPi + H+ + 2dmmq7 -> NAD + 1-4-Dihydroxy-2-naphthoate + all-trans-Heptaprenyl diphosphate  (cytosol)

201. 10-methyl-dodecanoyl-ACP:malonyl-[acyl-carrier-protein] C-acyltransferase (decarboxylating) (rxn05375_c), EC 2.3.1.0
   Malonyl-acyl-carrierprotein- + 10-methyl-dodecanoyl-ACP -> CO2 + ACP + 12-methyl-3-oxo-tetra-decanoyl-ACP  (cytosol)

202. Fatty acid biosynthesis (n-C18:0) (rxn10954_c)
   8 H2O + 16 NADP + 7 CO2 + 7 ACP + Octadecanoyl-ACP -> 16 NADPH + 15 H+ + Acetoacetyl-ACP + 7 Malonyl-acyl-carrierprotein-  (cytosol)

203. 13-methyl-tetra-decanoyl-ACP:malonyl-[acyl-carrier-protein] C-acyltransferase (decarboxylating) (rxn05404_c), EC 2.3.1.0
   Malonyl-acyl-carrierprotein- + 13-methyl-tetra-decanoyl-ACP -> CO2 + ACP + 15-methyl-3-oxo-hexa-decanoyl-ACP  (cytosol)

204. 2-methylbutanoyl-CoA:[acyl-carrier-protein] transferase (rxn05358_c), EC 2.3.1.0
   2-Methylbutyryl-CoA + ACP -> CoA + H+ + 2-methylbutyryl-ACP  (cytosol)

205. 4-methyl-3-oxo-hexanoyl-ACP:malonyl-[acyl-carrier-protein] C-acyltransferase (decarboxylating) (rxn05359_c), EC 2.3.1.0
   Malonyl-acyl-carrierprotein- + 2-methylbutyryl-ACP -> CO2 + ACP + 4-methyl-3-oxo-hexanoyl-ACP  (cytosol)

206. 3-methylbutanoyl-CoA:[acyl-carrier-protein] transferase (rxn05383_c), EC 2.3.1.0
   Isovaleryl-CoA + ACP -> CoA + H+ + isovaleryl-ACP  (cytosol)

207. 3-methylbutanoyl-ACP:malonyl-[acyl-carrier-protein] C-acyltransferase (decarboxylating) (rxn05384_c), EC 2.3.1.0
   Malonyl-acyl-carrierprotein- + isovaleryl-ACP -> CO2 + ACP + 5-methyl-3-oxo-hexanoyl-ACP  (cytosol)

208. 5-methyl-3-oxo-hexanoyl-ACP:NADP+ oxidoreductase (rxn05385_c), EC 1.1.1.0
   NADPH + H+ + 5-methyl-3-oxo-hexanoyl-ACP -> NADP + 5-methyl-3-hydroxy-hexanoyl-ACP  (cytosol)

209. 5-methyl-3-hydroxy-hexanoyl-ACP hydro-lyase (rxn05386_c), EC 4.2.1.0
   5-methyl-3-hydroxy-hexanoyl-ACP -> H2O + 5-methyl-trans-hex-2-enoyl-ACP  (cytosol)

210. 5-methyl-trans-hex-2-enoyl-ACP:NADP+ oxidoreductase (A-specific) (rxn05387_c), EC 1.3.1.0
   NADPH + H+ + 5-methyl-trans-hex-2-enoyl-ACP -> NADP + 5-methyl-hexanoyl-ACP  (cytosol)

211. 5-methyl-hexanoyl-ACP:malonyl-[acyl-carrier-protein] C-acyltransferase (decarboxylating) (rxn05388_c), EC 2.3.1.0
   Malonyl-acyl-carrierprotein- + 5-methyl-hexanoyl-ACP -> CO2 + ACP + 7-methyl-3-oxo-octanoyl-ACP  (cytosol)

212. 7-methyl-3-oxo-octanoyl-ACP:NADP+ oxidoreductase (rxn05389_c), EC 1.1.1.0
   NADPH + H+ + 7-methyl-3-oxo-octanoyl-ACP -> NADP + 7-methyl-3-hydroxy-octanoyl-ACP  (cytosol)

213. 7-methyl-3-hydroxy-octanoyl-ACP hydro-lyase (rxn05390_c), EC 4.2.1.0
   7-methyl-3-hydroxy-octanoyl-ACP -> H2O + 7-methyl-trans-oct-2-enoyl-ACP  (cytosol)

214. 7-methyl-trans-oct-2-enoyl-ACP:NADP+ oxidoreductase (A-specific) (rxn05391_c), EC 1.3.1.0
   NADPH + H+ + 7-methyl-trans-oct-2-enoyl-ACP -> NADP + 7-methyl-octanoyl-ACP  (cytosol)

215. 7-methyl-octanoyl-ACP:malonyl-[acyl-carrier-protein] C-acyltransferase (decarboxylating) (rxn05392_c), EC 2.3.1.0
   Malonyl-acyl-carrierprotein- + 7-methyl-octanoyl-ACP -> CO2 + ACP + 9-methyl-3-oxo-decanoyl-ACP  (cytosol)

216. 9-methyl-3-oxo-decanoyl-ACP:NADP+ oxidoreductase (rxn05393_c), EC 1.1.1.0
   NADPH + H+ + 9-methyl-3-oxo-decanoyl-ACP -> NADP + 9-methyl-3-hydroxy-decanoyl-ACP  (cytosol)

217. 9-methyl-3-hydroxy-decanoyl-ACP hydro-lyase (rxn05394_c), EC 4.2.1.0
   9-methyl-3-hydroxy-decanoyl-ACP -> H2O + 9-methyl-trans-dec-2-enoyl-ACP  (cytosol)

218. 9-methyl-trans-dec-2-enoyl-ACP:NAD+ oxidoreductase (A-specific) (rxn05441_c), EC 1.3.1.0
   NADH + H+ + 9-methyl-trans-dec-2-enoyl-ACP -> NAD + 9-methyl-decanoyl-ACP  (cytosol)

219. 9-methyl-decanoyl-ACP:malonyl-[acyl-carrier-protein] C-acyltransferase (decarboxylating) (rxn05396_c), EC 2.3.1.0
   Malonyl-acyl-carrierprotein- + 9-methyl-decanoyl-ACP -> CO2 + ACP + 11-methyl-3-oxo-dodecanoyl-ACP  (cytosol)

220. 11-methyl-3-oxo-dodecanoyl-ACP:NADP+ oxidoreductase (rxn05397_c), EC 1.1.1.0
   NADPH + H+ + 11-methyl-3-oxo-dodecanoyl-ACP -> NADP + 11-methyl-3-hydroxy-dodecanoyl-ACP  (cytosol)

221. 11-methyl-3-hydroxy-dodecanoyl-ACP hydro-lyase (rxn05398_c), EC 4.2.1.0
   11-methyl-3-hydroxy-dodecanoyl-ACP -> H2O + 11-methyl-trans-dodec-2-enoyl-ACP  (cytosol)

222. 11-methyl-trans-dodec-2-enoyl-ACP:NAD+ oxidoreductase (A-specific) (rxn05442_c), EC 1.3.1.0
   NADH + H+ + 11-methyl-trans-dodec-2-enoyl-ACP -> NAD + 11-methyl-dodecanoyl-ACP  (cytosol)

223. 11-methyl-dodecanoyl-ACP:malonyl-[acyl-carrier-protein] C-acyltransferase (decarboxylating) (rxn05400_c), EC 2.3.1.0
   Malonyl-acyl-carrierprotein- + 11-methyl-dodecanoyl-ACP -> CO2 + ACP + 13-methyl-3-oxo-tetra-decanoyl-ACP  (cytosol)

224. 13-methyl-3-oxo-tetra-decanoyl-ACP:NADP+ oxidoreductase (rxn05401_c), EC 1.1.1.0
   NADPH + H+ + 13-methyl-3-oxo-tetra-decanoyl-ACP -> NADP + 13-methyl-3-hydroxy-tetra-decanoyl-ACP  (cytosol)

225. 13-methyl-3-hydroxy-tetra-decanoyl-ACP hydro-lyase (rxn05402_c), EC 4.2.1.0
   13-methyl-3-hydroxy-tetra-decanoyl-ACP -> H2O + 13-methyl-trans-tetra-dec-2-enoyl-ACP  (cytosol)

226. 13-methyl-trans-tetra-dec-2-enoyl-ACP:NAD+ oxidoreductase (A-specific) (rxn05443_c), EC 1.3.1.0
   NADH + H+ + 13-methyl-trans-tetra-dec-2-enoyl-ACP -> NAD + 13-methyl-tetra-decanoyl-ACP  (cytosol)

227. 4-methyl-3-oxo-hexanoyl-ACP:NADP+ oxidoreductase (rxn05360_c), EC 1.1.1.0
   NADPH + H+ + 4-methyl-3-oxo-hexanoyl-ACP -> NADP + 4-methyl-3-hydroxy-hexanoyl-ACP  (cytosol)

228. 4-methyl-3-hydroxy-hexanoyl-ACP hydro-lyase (rxn05361_c), EC 4.2.1.0
   4-methyl-3-hydroxy-hexanoyl-ACP -> H2O + 4-methyl-trans-hex-2-enoyl-ACP  (cytosol)

229. 4-methyl-trans-hex-2-enoyl-ACP:NADP+ oxidoreductase (A-specific) (rxn05362_c), EC 1.3.1.0
   NADPH + H+ + 4-methyl-trans-hex-2-enoyl-ACP -> NADP + 4-methyl-hexanoyl-ACP  (cytosol)

230. 4-methyl-hexanoyl-ACP:malonyl-[acyl-carrier-protein] C-acyltransferase (decarboxylating) (rxn05363_c), EC 2.3.1.0
   Malonyl-acyl-carrierprotein- + 4-methyl-hexanoyl-ACP -> CO2 + ACP + 6-methyl-3-oxo-octanoyl-ACP  (cytosol)

231. 6-methyl-3-oxo-octanoyl-ACP:NADP+ oxidoreductase (rxn05364_c), EC 1.1.1.0
   NADPH + H+ + 6-methyl-3-oxo-octanoyl-ACP -> NADP + 6-methyl-3-hydroxy-octanoyl-ACP  (cytosol)

232. 6-methyl-3-hydroxy-octanoyl-ACP hydro-lyase (rxn05365_c), EC 4.2.1.0
   6-methyl-3-hydroxy-octanoyl-ACP -> H2O + 6-methyl-trans-oct-2-enoyl-ACP  (cytosol)

233. 6-methyl-trans-oct-2-enoyl-ACP:NADP+ oxidoreductase (A-specific) (rxn05366_c), EC 1.3.1.0
   NADPH + H+ + 6-methyl-trans-oct-2-enoyl-ACP -> NADP + 6-methyl-octanoyl-ACP  (cytosol)

234. 6-methyl-octanoyl-ACP:malonyl-[acyl-carrier-protein] C-acyltransferase (decarboxylating) (rxn05367_c), EC 2.3.1.0
   Malonyl-acyl-carrierprotein- + 6-methyl-octanoyl-ACP -> CO2 + ACP + 8-methyl-3-oxo-decanoyl-ACP  (cytosol)

235. 8-methyl-3-oxo-decanoyl-ACP:NADP+ oxidoreductase (rxn05368_c), EC 1.1.1.0
   NADPH + H+ + 8-methyl-3-oxo-decanoyl-ACP -> NADP + 8-methyl-3-hydroxy-decanoyl-ACP  (cytosol)

236. 8-methyl-3-hydroxy-decanoyl-ACP hydro-lyase (rxn05369_c), EC 4.2.1.0
   8-methyl-3-hydroxy-decanoyl-ACP -> H2O + 8-methyl-trans-dec-2-enoyl-ACP  (cytosol)

237. 8-methyl-trans-dec-2-enoyl-ACP:NAD+ oxidoreductase (A-specific) (rxn05435_c), EC 1.3.1.0
   NADH + H+ + 8-methyl-trans-dec-2-enoyl-ACP -> NAD + 8-methyl-decanoyl-ACP  (cytosol)

238. 8-methyl-decanoyl-ACP:malonyl-[acyl-carrier-protein] C-acyltransferase (decarboxylating) (rxn05371_c), EC 2.3.1.0
   Malonyl-acyl-carrierprotein- + 8-methyl-decanoyl-ACP -> CO2 + ACP + 10-methyl-3-oxo-dodecanoyl-ACP  (cytosol)

239. 10-methyl-3-oxo-dodecanoyl-ACP:NADP+ oxidoreductase (rxn05372_c), EC 1.1.1.0
   NADPH + H+ + 10-methyl-3-oxo-dodecanoyl-ACP -> NADP + 10-methyl-3-hydroxy-dodecanoyl-ACP  (cytosol)

240. 10-methyl-3-hydroxy-dodecanoyl-ACP hydro-lyase (rxn05373_c), EC 4.2.1.0
   10-methyl-3-hydroxy-dodecanoyl-ACP -> H2O + 10-methyl-trans-dodec-2-enoyl-ACP  (cytosol)

241. 10-methyl-trans-dodec-2-enoyl-ACP:NAD+ oxidoreductase (A-specific) (rxn05436_c), EC 1.3.1.0
   NADH + H+ + 10-methyl-trans-dodec-2-enoyl-ACP -> NAD + 10-methyl-dodecanoyl-ACP  (cytosol)

242. 15-methyl-3-oxo-hexa-decanoyl-ACP:NADP+ oxidoreductase (rxn05405_c), EC 1.1.1.0
   NADPH + H+ + 15-methyl-3-oxo-hexa-decanoyl-ACP -> NADP + 15-methyl-3-hydroxy-hexa-decanoyl-ACP  (cytosol)

243. 15-methyl-3-hydroxy-hexa-decanoyl-ACP hydro-lyase (rxn05406_c), EC 4.2.1.0
   15-methyl-3-hydroxy-hexa-decanoyl-ACP -> H2O + 15-methyl-trans-hexa-dec-2-enoyl-ACP  (cytosol)

244. 15-methyl-trans-hexa-dec-2-enoyl-ACP:NADP+ oxidoreductase (A-specific) (rxn05407_c), EC 1.3.1.0
   NADPH + H+ + 15-methyl-trans-hexa-dec-2-enoyl-ACP -> NADP + 15-methyl-hexa-decanoyl-ACP  (cytosol)

245. 15-methyl-hexa-decanoyl-ACP:[acyl-carrier-protein] transferase (rxn05454_c), EC 2.3.1.0
   CoA + 2 H+ + 15-methyl-hexa-decanoyl-ACP -> fa11coa + ACP  (cytosol)

246. 12-methyl-tetra-decanoyl-ACP:malonyl-[acyl-carrier-protein] C-acyltransferase (decarboxylating) (rxn05379_c), EC 2.3.1.0
   Malonyl-acyl-carrierprotein- + 12-methyl-tetra-decanoyl-ACP -> CO2 + ACP + 14-methyl-3-oxo-hexa-decanoyl-ACP  (cytosol)

247. 14-methyl-3-oxo-hexa-decanoyl-ACP:NADP+ oxidoreductase (rxn05380_c), EC 1.1.1.0
   NADPH + H+ + 14-methyl-3-oxo-hexa-decanoyl-ACP -> NADP + 14-methyl-3-hydroxy-hexa-decanoyl-ACP  (cytosol)

248. 14-methyl-3-hydroxy-hexa-decanoyl-ACP hydro-lyase (rxn05381_c), EC 4.2.1.0
   14-methyl-3-hydroxy-hexa-decanoyl-ACP -> H2O + 14-methyl-trans-hexa-dec-2-enoyl-ACP  (cytosol)

249. 14-methyl-trans-hexa-dec-2-enoyl-ACP:NADP+ oxidoreductase (A-specific) (rxn05382_c), EC 1.3.1.0
   NADPH + H+ + 14-methyl-trans-hexa-dec-2-enoyl-ACP -> NADP + 14-methyl-hexa-decanoyl-ACP  (cytosol)

250. 14-methyl-hexa-decanoyl-ACP:[acyl-carrier-protein] transferase (rxn05452_c), EC 2.3.1.0
   CoA + 2 H+ + 14-methyl-hexa-decanoyl-ACP -> fa12coa + ACP  (cytosol)

251. 12-methyl-3-oxo-tetra-decanoyl-ACP:NADP+ oxidoreductase (rxn05376_c), EC 1.1.1.0
   NADPH + H+ + 12-methyl-3-oxo-tetra-decanoyl-ACP -> NADP + 12-methyl-3-hydroxy-tetra-decanoyl-ACP  (cytosol)

252. 12-methyl-3-hydroxy-tetra-decanoyl-ACP hydro-lyase (rxn05377_c), EC 4.2.1.0
   12-methyl-3-hydroxy-tetra-decanoyl-ACP -> H2O + 12-methyl-trans-tetra-dec-2-enoyl-ACP  (cytosol)

253. 12-methyl-trans-tetra-dec-2-enoyl-ACP:NAD+ oxidoreductase (A-specific) (rxn05437_c), EC 1.3.1.0
   NADH + H+ + 12-methyl-trans-tetra-dec-2-enoyl-ACP -> NAD + 12-methyl-tetra-decanoyl-ACP  (cytosol)